One subsystem of NP_bin_50_pep (JianfengLiu1/Biohydrogen_GEMs_iMeta), a genome-scale metabolic model of an organism or community that the file does not name: 1 reaction.
The model file names no subsystems; reactions are grouped by the subsystem or pathway that their identifiers have in BiGG, VMH, KEGG or MetaCyc, so a group may be only a fragment of its pathway.

Boundary reactions, cytosol, leaves the system: 4-Hydroxy-benzyl alcohol.

Subsystem: Intracellular demand